One subsystem of Lactobacillus heilongjiangensis DSM 28069 (Tjmoutinho/Lactobacillus), a genome-scale metabolic model of Companilactobacillus heilongjiangensis: 3 reactions and 1 gene.
The model file names no subsystems; reactions are grouped by the subsystem or pathway that their identifiers have in BiGG, VMH, KEGG or MetaCyc, so a group may be only a fragment of its pathway.

- 2 O2 + H+ + Isocorypalmine <=> 2 H2O2 + Columbamine in the cytosol. (S)-Tetrahydrocolumbamine:oxigen oxidoreductase (EC 1.3.3.8), encoded by 1074467_._3_._peg_._542.
- 2 O2 + H+ + Tetrahydropalmatine <=> 2 H2O2 + Palmatine in the cytosol. tetrahydropalmatine:oxygen oxidoreductase (EC 1.3.3.8), encoded by 1074467_._3_._peg_._542.
- 2 O2 + H+ + (S)-Canadine <=> 2 H2O2 + Berberine in the cytosol. (S)-Tetrahydroberberine:oxigen oxidoreductase (EC 1.3.3.8), encoded by 1074467_._3_._peg_._542.

Subsystem: Isoquinoline alkaloid biosynthesis